A KEGG organism pathway
Organism: Pseudomonas aeruginosa MTB-1 (Prokaryotes > Bacteria > other Gammaproteobacteria > Pseudomonas)
Projected from a reference pathway through KEGG orthologs, so not all of it need apply to this organism.

## Interactions and regulation (reference wiring, genes placed by orthology)
- Key: -> activation, -| inhibition, => induced expression, =| repressed expression, --- binding, -+- dissociation, ..> indirect effect, -/- lost interaction, ... state change.
- U769_18470 [cheA] -> U769_00920 [cheY]/U769_18480 [cheY]; U769_00890 [cheB]/U769_18465 [cheB]; U769_08100 [cheV] (phosphorylation)
- U769_00890 [cheB]/U769_18465 [cheB] -> U769_00905 [mcp] group (U769_00905 [mcp], U769_00925 [mcp], U769_10350 [mcp], U769_11900 [mcp], U769_11910 [mcp], U769_12325 [mcp], U769_12400 [mcp], U769_15990 [mcp], U769_17510 [mcp], U769_17705 [mcp], U769_18645 [mcp], U769_19500 [mcp], U769_23120 [mcp], U769_23205 [mcp], U769_23215 [mcp], U769_23220 [mcp], U769_24290 [mcp], U769_25365 [mcp], U769_26580 [mcp], U769_26940 [mcp], U769_27735 [mcp]); U769_17950 [aer] (demethylation, inhibition)
- U769_17950 [aer] -> the complex of U769_00910 [cheW]/U769_18440 [cheW]/U769_18445 [cheW] + U769_18470 [cheA]
- U769_00905 [mcp] group -> the complex of U769_00910 [cheW]/U769_18440 [cheW]/U769_18445 [cheW] + U769_18470 [cheA]
- U769_00920 [cheY]/U769_18480 [cheY] ..> the complex of fliN + U769_18545 [fliM] + fliG
- the complex of fliN + U769_18545 [fliM] + fliG ..> the complex of motC/U769_27145 [motA] + U769_18455 [motB]/U769_27140 [motB]
- U769_00895 [cheD] -> U769_00905 [mcp] group; U769_17950 [aer]
- U769_00900 [cheR]/U769_08105 [cheR] -> U769_00905 [mcp] group; U769_17950 [aer] (methylation, inhibition)
- U769_18475 [cheZ] -| U769_00920 [cheY]/U769_18480 [cheY] (dephosphorylation)
- fliN -| U769_00920 [cheY]/U769_18480 [cheY] (dephosphorylation)
- D-Ribose -> U769_15920 [rbsB]
- Dipeptide -> U769_24170 [dppA] group (U769_24170 [dppA], U769_24175 [dppA], U769_24190 [dppA], U769_24200 [dppA], U769_29245 [dppA])

## Genes
- U769_00905: chemotaxis protein [K03406]
- U769_00925: hypothetical protein [K03406]
- U769_10350: methyl-accepting chemotaxis protein [K03406]
- U769_11900: methyl-accepting chemotaxis protein [K03406]
- U769_11910: methyl-accepting chemotaxis protein [K03406]
- U769_12325: chemotaxis protein [K03406]
- U769_12400: methyl-accepting chemotaxis protein [K03406]
- U769_15990: methyl-accepting chemotaxis protein [K03406]
- U769_17510: chemotaxis protein [K03406]
- U769_17705: methyl-accepting chemotaxis protein [K03406]
- U769_18645: chemotaxis protein [K03406]
- U769_19500: methyl-accepting chemotaxis protein [K03406]
- U769_23120: methyl-accepting chemotaxis protein [K03406]
- U769_23205: methyl-accepting chemotaxis protein [K03406]
- U769_23215: methyl-accepting chemotaxis protein [K03406]
- U769_23220: methyl-accepting chemotaxis protein [K03406]
- U769_24290: methyl-accepting chemotaxis protein [K03406]
- U769_25365: methyl-accepting chemotaxis protein [K03406]
- U769_26580: methyl-accepting chemotaxis protein [K03406]
- U769_26940: chemotaxis protein [K03406]
- U769_27735: chemotaxis protein [K03406]
- U769_17950: chemotaxis protein [K03776]
- U769_15920: LacI family transcriptional regulator [K10439]
- U769_24170: peptide ABC transporter substrate-binding protein [K12368]
- U769_24175: peptide ABC transporter substrate-binding protein [K12368]
- U769_24190: peptide ABC transporter substrate-binding protein [K12368]
- U769_24200: peptide ABC transporter substrate-binding protein [K12368]
- U769_29245: peptide ABC transporter substrate-binding protein [K12368]
- U769_00915: chemotaxis protein
- U769_18470: chemotaxis protein CheA [K03407; EC 2.7.13.3]
- U769_00910: purine-binding chemotaxis protein [K03408]
- U769_18440: chemotaxis protein CheW [K03408]
- U769_18445: chemotaxis protein CheW [K03408]
- U769_00920: Fis family transcriptional regulator [K03413]
- U769_18480: chemotaxis protein CheY [K03413]
- U769_18475: protein phosphatase [K03414]
- U769_00890: chemotaxis protein [K03412; EC 3.1.1.61, 3.5.1.44]
- U769_18465: chemotaxis protein CheY [K03412; EC 3.1.1.61, 3.5.1.44]
- U769_08100: chemotaxis protein CheW [K03415]
- U769_00895: chemotaxis protein CheD [K03411; EC 3.5.1.44]
- U769_00900: chemotaxis protein CheR [K00575; EC 2.1.1.80]
- U769_08105: chemotaxis protein CheR [K00575; EC 2.1.1.80]
- fliG (U769_20255): flagellar motor switch protein FliG [K02410]
- U769_18545: flagellar motor switch protein FliM [K02416]
- fliN (U769_18540): flagellar motor switch protein FliN [K02417]
- motC (U769_18460): flagellar motor protein [K02556]
- U769_27145: flagellar motor protein MotA [K02556]
- U769_18455: flagellar motor protein MotD [K02557]
- U769_27140: flagellar motor protein MotB [K02557]

The pathway described above: Bacterial chemotaxis - Pseudomonas aeruginosa MTB-1
KEGG pathway paem02030
Class: Cellular Processes > Cell motility
